Cobalamin synthesis in Thiobacillus denitrificans ATCC 25259
Subsystem of Thiobacillus_denitrificans_ATCC_25259_SEED_model (yw595/SEED), a genome-scale metabolic model of Thiobacillus denitrificans ATCC 25259. It holds 7 reactions and 8 genes.

1. ATP:cob(I)yrinic acid-a,c-diamide Cobeta-adenosyltransferase, EC 2.5.1.17
   ATP + Cob(I)yrinate diamide ⇌ Triphosphate + Adenosyl cobyrinate diamide  (cytosol)
   Genes: peg.2793

2. adenosylcobyric acid synthase (glutamine-hydrolysing), EC 6.3.5.10
   4 H2O + 4 ATP + 4 L-Glutamine + Adenosyl cobyrinate diamide ⇌ 4 ADP + 4 Phosphate + 4 L-Glutamate + 4 H+ + Adenosylcobyric acid  (cytosol)
   Genes: peg.2789

3. Adenosyl cobinamide phosphate guanyltransferase, EC 2.7.7.62
   GTP + H+ + Adenosyl cobinamide phosphate ⇌ PPi + Adenosylcobinamide-GDP  (cytosol)
   Genes: peg.2788

4. Adenosylcobalamin 5'-phosphate synthase, EC 2.7.8.26
   alpha-Ribazole + Adenosylcobinamide-GDP ⇌ GMP + Calomide  (cytosol)
   Genes: peg.2785

5. L-threonine-O-3-phosphate carboxy-lyase, EC 4.1.1.81
   H+ + L-Threonine phosphate → CO2 + (R)-1-Aminopropan-2-yl phosphate  (cytosol)
   Genes: peg.2790

6. Nicotinate-nucleotide:dimethylbenzimidazole, EC 2.4.2.21
   Nicotinate ribonucleotide + Dimethylbenzimidazole ⇌ H+ + Niacin + alpha-Ribazole 5'-phosphate  (cytosol)
   Genes: peg.2787

7. alpha-ribazole 5-phosphate phosphatase, EC 3.1.3.73
   H2O + alpha-Ribazole 5'-phosphate → Phosphate + H+ + alpha-Ribazole  (cytosol)
   Genes: (peg.1121) or (peg.2786)

Genes: peg.2793, peg.2785, peg.1121, peg.2786, peg.2788, peg.2790, peg.2789, peg.2787